Ubiquinone and other terpenoid-quinone biosynthesis in Staphylococcus aureus M0673
Subsystem of AGORA2 Staphylococcus aureus M0673, a genome-scale metabolic model of Staphylococcus aureus M0673, version 2.01. It holds 24 reactions and 12 genes.

1. Hydroxybenzoate octaprenyltransferase (HBZOPT), EC 2.5.1.39
   4-hydroxybenzoate + all-trans-Octaprenyl diphosphate => 3-Octaprenyl-4-hydroxybenzoate + Diphosphate  (cytosol)

2. Octaprenyl-hydroxybenzoate decarboxylase (OPHBDC), EC 4.1.1.-
   3-Octaprenyl-4-hydroxybenzoate + H+ => 2-Octaprenylphenol + CO2  (cytosol)

3. 2-Octaprenylphenol hydroxylase (anaerobic) (OPHHX3)
   2-Octaprenylphenol + 2 ATP + 3 H2O + NAD+ => 2-Octaprenyl-6-hydroxyphenol + 2 ADP + 3 H+ + NADH + 2 phosphate  (cytosol)

4. 2-octaprenyl-6-hydroxyphenol methylase (OHPHM), EC 2.1.1.222, 2.1.1.64
   2-Octaprenyl-6-hydroxyphenol + S-Adenosyl-L-methionine => 2-Octaprenyl-6-methoxyphenol + S-Adenosyl-L-homocysteine + H+  (cytosol)

5. 2-octaprenyl-6-methoxyphenol hydroxylase (anaerobic) (OMPHHX3), EC 1.14.13.-
   2-Octaprenyl-6-methoxyphenol + 2 ATP + 3 H2O + NAD+ => 2-Octaprenyl-6-methoxy-1,4-benzoquinol + 2 ADP + 3 H+ + NADH + 2 phosphate  (cytosol)

6. 2-Octaprenyl-6-methoxy-benzoquinol methylase (OMBZLM), EC 2.1.1.201
   2-Octaprenyl-6-methoxy-1,4-benzoquinol + S-Adenosyl-L-methionine => 2-Octaprenyl-3-methyl-6-methoxy- 1,4-benzoquinol + S-Adenosyl-L-homocysteine + H+  (cytosol)

7. 2-Octaprenyl-3-methyl-6-methoxy-1,4-benzoquinol hydroxylase (anaerobic) (OMMBLHX3), EC 1.14.13.-
   2-Octaprenyl-3-methyl-6-methoxy- 1,4-benzoquinol + 2 ATP + 3 H2O + NAD+ => 2-Octaprenyl-3-methyl-5-hydroxy-6-methoxy-1,4-benzoquinol + 2 ADP + 3 H+ + NADH + 2 phosphate  (cytosol)

8. 3-Dimethylubiquinonol 3-methyltransferase (DMQMT), EC 2.1.1.64
   2-Octaprenyl-3-methyl-5-hydroxy-6-methoxy-1,4-benzoquinol + S-Adenosyl-L-methionine => S-Adenosyl-L-homocysteine + H+ + Ubiquinol-8  (cytosol)

9. S-adenosylmethione,2-demthylmenaquinone methyltransferase (menaquinone 7) (AMMQT72)
   S-Adenosyl-L-homocysteine + Menaquinol 7 + NADP+ => 2-Demethylmenaquinone 7 + S-Adenosyl-L-methionine + NADPH  (cytosol)

10. 1,4-dihydroxy-2-naphthoate polyprenyltransferase (DHNAOT7), EC 2.5.1.74
   2-Demethylmenaquinone 7 + CO2 + NADH + Diphosphate => 1,4-Dihydroxy-2-naphthoate + all-trans-Heptaprenyl diphosphate + NAD+  (cytosol)

11. 1,4-dihydroxy-2-naphthoate octaprenyltransferase (DHNAOT)
   1,4-Dihydroxy-2-naphthoate + all-trans-Octaprenyl diphosphate => 2-Demethylmenaquinone 8 + CO2 + H+ + Diphosphate  (cytosol)
   Genes: 1213724.3.929.peg

12. S-adenosylmethione:2-demthylmenaquinone methyltransferase (menaquinone 8) (AMMQT8r)
   2-Demethylmenaquinone 8 + S-Adenosyl-L-methionine <=> S-Adenosyl-L-homocysteine + H+ + Menaquinone 8  (cytosol)
   Genes: 1213724.3.214.peg or 1213724.3.1366.peg

13. 1,4-dihydroxy-2-naphthoate octaprenyltransferase (DHNAOT4), EC 2.5.1.74
   1,4-Dihydroxy-2-naphthoate + H+ + all-trans-Octaprenyl diphosphate => 2-Demethylmenaquinol 8 + CO2 + Diphosphate  (cytosol)

14. S-adenosylmethione:2-demthylmenaquinole methyltransferase (menaquinone 8) (AMMQLT8), EC 2.1.1.163
   2-Demethylmenaquinol 8 + S-Adenosyl-L-methionine => S-Adenosyl-L-homocysteine + H+ + Menaquinol 8  (cytosol)

15. 2 succinyl 6 hydroxy 2 4 cyclohexadiene 1 carboxylate synthase (2S6HCC), EC 4.2.99.20, 2.2.1.9
   2-Oxoglutarate + H+ + Isochorismate <=> 2-Succinyl-6-hydroxy-2,4-cyclohexadiene-1-carboxylate + CO2 + Pyruvate  (cytosol)

16. O-succinylbenzoate-CoA synthase (SUCBZS), EC 4.2.1.-
   2-Succinyl-6-hydroxy-2,4-cyclohexadiene-1-carboxylate => H2O + o-Succinylbenzoate  (cytosol)
   Genes: 1213724.3.1691.peg

17. o-succinylbenzoate-CoA ligase (SUCBZL), EC 6.2.1.26
   ATP + CoA + o-Succinylbenzoate => AMP + Diphosphate + O-Succinylbenzoyl-CoA  (cytosol)
   Genes: 1213724.3.1692.peg

18. 1,4-dihydroxy-2-naphthoyl-CoA synthase (DHNAS)
   H+ + O-Succinylbenzoyl-CoA => 1,4-Dihydroxy-2-naphthoyl-CoA + H2O  (cytosol)
   Genes: B460_RS08755

19. 1,4-dihydroxy-2-naphthoyl-CoA hydrolase (NCOAH)
   1,4-Dihydroxy-2-naphthoyl-CoA + H2O => CoA + 1,4-Dihydroxy-2-naphthoate + H+  (cytosol)
   Genes: 1213724.3.819.peg

20. naphthoate synthase (NPHS), EC 4.1.3.36
   O-Succinylbenzoyl-CoA => CoA + 1,4-Dihydroxy-2-naphthoate  (cytosol)
   Genes: 1213724.3.933.peg

21. 4-hydroxybenzoate:pyruvate ligase, reversible (4HPL)
   4-hydroxybenzoate + Pyruvate <=> chorismate  (cytosol)

22. isochorismate synthase (ICHORS), EC 5.4.99.6
   chorismate <=> Isochorismate  (cytosol)
   Genes: 1213724.3.930.peg

23. 2-succinyl-5-enolpyruvyl-6-hydroxy-3-cyclohexene-1-carboxylic-acid synthase (SEPHCHS), EC 2.2.1.9
   2-Oxoglutarate + H+ + Isochorismate => 2-Succinyl-5-enolpyruvyl-6-hydroxy-3-cyclohexene-1-carboxylate + CO2  (cytosol)
   Genes: 1213724.3.931.peg

24. 2-succinyl-6-hydroxy-2,4-cyclohexadiene-1-carboxylate synthase (SHCHCS3), EC 4.2.99.20
   2-Succinyl-5-enolpyruvyl-6-hydroxy-3-cyclohexene-1-carboxylate => 2-Succinyl-6-hydroxy-2,4-cyclohexadiene-1-carboxylate + Pyruvate  (cytosol)
   Genes: 1213724.3.932.peg or 1213724.3.1228.peg